A KEGG organism pathway
Organism: Colwellia sp. Arc7-635 (Prokaryotes > Bacteria > other Gammaproteobacteria > Colwellia)
Projected from a reference pathway through KEGG orthologs, so not all of it need apply to this organism.

Reactions
UDP-N-acetyl-alpha-D-glucosamine => UDP-N-acetyl-3-(1-carboxyvinyl)-D-glucosamine. Phosphoenolpyruvate + UDP-N-acetyl-alpha-D-glucosamine <=> UDP-N-acetyl-3-(1-carboxyvinyl)-D-glucosamine + Orthophosphate (R00660, EC 2.5.1.7). Catalysed by UDP-N-acetylglucosamine 1-carboxyvinyltransferase: murA (EKO29_18480).
UDP-N-acetyl-3-(1-carboxyvinyl)-D-glucosamine => UDP-N-acetylmuramate. UDP-N-acetylmuramate + NAD+ <=> UDP-N-acetyl-3-(1-carboxyvinyl)-D-glucosamine + NADH + H+ (R03191, EC 1.3.1.98). Catalysed by UDP-N-acetylmuramate dehydrogenase: EKO29_01250.
UDP-N-acetylmuramate => UDP-N-acetylmuramoyl-L-alanine. ATP + UDP-N-acetylmuramate + L-Alanine <=> ADP + Orthophosphate + UDP-N-acetylmuramoyl-L-alanine (R03193, EC 6.3.2.8). Catalysed by UDP-N-acetylmuramate--alanine ligase: EKO29_17995.
UDP-N-acetylmuramoyl-L-alanine => UDP-N-acetylmuramoyl-L-alanyl-D-glutamate. ATP + UDP-N-acetylmuramoyl-L-alanine + D-Glutamate <=> ADP + Orthophosphate + UDP-N-acetylmuramoyl-L-alanyl-D-glutamate (R02783, EC 6.3.2.9). Catalysed by UDP-N-acetylmuramoylalanine--D-glutamate ligase: EKO29_18010.
UDP-N-acetylmuramoyl-L-alanyl-gamma-D-glutamyl-L-lysine + D-Alanyl-D-alanine => UDPMurNAc(oyl-L-Ala-D-gamma-Glu-L-Lys-D-Ala-D-Ala). ATP + UDP-N-acetylmuramoyl-L-alanyl-gamma-D-glutamyl-L-lysine + D-Alanyl-D-alanine <=> ADP + Orthophosphate + UDPMurNAc(oyl-L-Ala-D-gamma-Glu-L-Lys-D-Ala-D-Ala) (R04573, EC 6.3.2.10). Catalysed by UDP-N-acetylmuramoyl-tripeptide--D-alanyl-D-alanine ligase: murF (EKO29_18020).
UDPMurNAc(oyl-L-Ala-D-gamma-Glu-L-Lys-D-Ala-D-Ala) + di-trans,poly-cis-Undecaprenyl phosphate => MurAc(oyl-L-Ala-D-gamma-Glu-L-Lys-D-Ala-D-Ala)-diphospho-undecaprenol. UDPMurNAc(oyl-L-Ala-D-gamma-Glu-L-Lys-D-Ala-D-Ala) + di-trans,poly-cis-Undecaprenyl phosphate <=> UMP + MurAc(oyl-L-Ala-D-gamma-Glu-L-Lys-D-Ala-D-Ala)-diphospho-undecaprenol (R05629, EC 2.7.8.13). Catalysed by phospho-N-acetylmuramoyl-pentapeptide-transferase: EKO29_18015.
MurAc(oyl-L-Ala-D-gamma-Glu-L-Lys-D-Ala-D-Ala)-diphospho-undecaprenol => Undecaprenyl-diphospho-N-acetylmuramoyl-(N-acetylglucosamine)-L-alanyl-gamma-D-glutamyl-L-lysyl-D-alanyl-D-alanine. MurAc(oyl-L-Ala-D-gamma-Glu-L-Lys-D-Ala-D-Ala)-diphospho-undecaprenol + UDP-N-acetyl-alpha-D-glucosamine <=> Undecaprenyl-diphospho-N-acetylmuramoyl-(N-acetylglucosamine)-L-alanyl-gamma-D-glutamyl-L-lysyl-D-alanyl-D-alanine + UDP (R05662, EC 2.4.1.227). Catalysed by UDP-N-acetylglucosamine--N-acetylmuramyl-(pentapeptide) pyrophosphoryl-undecaprenol N-acetylglucosamine transferase: murG (EKO29_18000).
UDP-N-acetylmuramoyl-L-alanyl-D-glutamate => UDP-N-acetylmuramoyl-L-alanyl-gamma-D-glutamyl-meso-2,6-diaminopimelate. ATP + UDP-N-acetylmuramoyl-L-alanyl-D-glutamate + meso-2,6-Diaminoheptanedioate <=> ADP + Orthophosphate + UDP-N-acetylmuramoyl-L-alanyl-gamma-D-glutamyl-meso-2,6-diaminopimelate (R02788, EC 6.3.2.13). Catalysed by UDP-N-acetylmuramoyl-L-alanyl-D-glutamate--2,6-diaminopimelate ligase: EKO29_18025.
UDP-N-acetylmuramoyl-L-alanyl-gamma-D-glutamyl-meso-2,6-diaminopimelate + D-Alanyl-D-alanine => UDP-N-acetylmuramoyl-L-alanyl-D-glutamyl-6-carboxy-L-lysyl-D-alanyl-D-alanine. ATP + UDP-N-acetylmuramoyl-L-alanyl-gamma-D-glutamyl-meso-2,6-diaminopimelate + D-Alanyl-D-alanine <=> ADP + Orthophosphate + UDP-N-acetylmuramoyl-L-alanyl-D-glutamyl-6-carboxy-L-lysyl-D-alanyl-D-alanine (R04617, EC 6.3.2.10). Catalysed by UDP-N-acetylmuramoyl-tripeptide--D-alanyl-D-alanine ligase: murF.
UDP-N-acetylmuramoyl-L-alanyl-D-glutamyl-6-carboxy-L-lysyl-D-alanyl-D-alanine + di-trans,poly-cis-Undecaprenyl phosphate => Undecaprenyl-diphospho-N-acetylmuramoyl-L-alanyl-D-glutamyl-meso-2,6-diaminopimeloyl-D-alanyl-D-alanine. UDP-N-acetylmuramoyl-L-alanyl-D-glutamyl-6-carboxy-L-lysyl-D-alanyl-D-alanine + di-trans,poly-cis-Undecaprenyl phosphate <=> UMP + Undecaprenyl-diphospho-N-acetylmuramoyl-L-alanyl-D-glutamyl-meso-2,6-diaminopimeloyl-D-alanyl-D-alanine (R05630, EC 2.7.8.13). Catalysed by phospho-N-acetylmuramoyl-pentapeptide-transferase: EKO29_18015.
Undecaprenyl-diphospho-N-acetylmuramoyl-L-alanyl-D-glutamyl-meso-2,6-diaminopimeloyl-D-alanyl-D-alanine => Undecaprenyl-diphospho-N-acetylmuramoyl-(N-acetylglucosamine)-L-alanyl-D-glutamyl-meso-2,6-diaminopimeloyl-D-alanyl-D-alanine. Undecaprenyl-diphospho-N-acetylmuramoyl-L-alanyl-D-glutamyl-meso-2,6-diaminopimeloyl-D-alanyl-D-alanine + UDP-N-acetyl-alpha-D-glucosamine <=> Undecaprenyl-diphospho-N-acetylmuramoyl-(N-acetylglucosamine)-L-alanyl-D-glutamyl-meso-2,6-diaminopimeloyl-D-alanyl-D-alanine + UDP (R05032, EC 2.4.1.227). Catalysed by UDP-N-acetylglucosamine--N-acetylmuramyl-(pentapeptide) pyrophosphoryl-undecaprenol N-acetylglucosamine transferase: murG.
UDP-N-acetyl-3-(1-carboxyvinyl)-D-glucosamine => UDP-N-acetylmuramate. UDP-N-acetylmuramate + NADP+ <=> UDP-N-acetyl-3-(1-carboxyvinyl)-D-glucosamine + NADPH + H+ (R03192, EC 1.3.1.98). Catalysed by UDP-N-acetylmuramate dehydrogenase: EKO29_01250.
D-Alanine <=> D-Alanyl-D-alanine. ATP + 2 D-Alanine <=> ADP + Orthophosphate + D-Alanyl-D-alanine (R01150, EC 6.3.2.4). Catalysed by D-alanine-D-alanine ligase: EKO29_17990.
trans,trans-Farnesyl diphosphate => di-trans,poly-cis-Undecaprenyl diphosphate. trans,trans-Farnesyl diphosphate + 8 Isopentenyl diphosphate <=> di-trans,poly-cis-Undecaprenyl diphosphate + 8 Diphosphate (R06447, EC 2.5.1.31). Catalysed by undecaprenyl diphosphate synthase: EKO29_08690.
di-trans,poly-cis-Undecaprenyl diphosphate => di-trans,poly-cis-Undecaprenyl phosphate. di-trans,poly-cis-Undecaprenyl diphosphate + H2O <=> di-trans,poly-cis-Undecaprenyl phosphate + Orthophosphate (R05627, EC 3.6.1.27). Catalysed by undecaprenyl-diphosphatase: EKO29_03960.

Other genes on the map
EKO29_01140: penicillin-binding protein 1A [K05366; EC 2.4.99.28, 3.4.16.4]
mrcB (EKO29_03400): penicillin-binding protein 1B [K05365; EC 2.4.99.28, 3.4.16.4]
mrdA (EKO29_16325): penicillin-binding protein 2 [K05515; EC 3.4.16.4]
EKO29_18030: peptidoglycan glycosyltransferase FtsI [K03587; EC 3.4.16.4]
EKO29_16340: D-alanyl-D-alanine carboxypeptidase [K07258; EC 3.4.16.4]

This pathway is Peptidoglycan biosynthesis - Colwellia sp. Arc7-635.
KEGG pathway cov00550
Class: Metabolism > Glycan biosynthesis and metabolism
